Vitamin B12 metabolism in Enterococcus faecalis B1678
Subsystem of AGORA2 Enterococcus faecalis B1678, a genome-scale metabolic model of Enterococcus faecalis B1678, version 2.01. It holds 11 reactions and 1 gene.

reaction | equation | compartment | EC | gene rule | PMID
CBIAT: Cobinamide adenyltransferase | ATP + Cobinamide + H+ <-> Adenosyl cobinamide + triphosphate(5-) | cytosol | 2.5.1.17 | - | -
ADOCBIK: Adenosyl cobinamide kinase | Adenosyl cobinamide + ATP -> Adenosyl cobinamide phosphate + ADP + H+ | cytosol | 2.7.1.156 | - | -
ACBIPGT: Adenosyl cobinamide phosphate guanyltransferase | Adenosyl cobinamide phosphate + GTP + H+ -> Adenosine-GDP-cobinamide + Diphosphate | cytosol | 2.7.1.156 | - | -
ADOCBLS: Adenosylcobalamin 5-phosphate synthase | Adenosine-GDP-cobinamide + N1-(alpha-D-ribosyl)-5,6-dimethylbenzimidazole -> Adenosylcobalamin + GMP + H+ | cytosol | 3.1.3.73 | - | -
CPPPGO2: Oxygen Independent coproporphyrinogen-III oxidase | 2 S-Adenosyl-L-methionine + Coproporphyrinogen III -> 2 CO2 + 2 5-Deoxyadenosine + 2 L-methionine + Protoporphyrinogen IX | cytosol | 1.3.99.22 | - | -
PPPGO3: protoporphyrinogen oxidase (anaerobic) | 3 Fumarate + Protoporphyrinogen IX -> Protoporphyrin + 3 Succinate | cytosol | 1.3.3.4 | - | -
CYRDAAT: cob(I)yrinic acid a,c-diamide adenosyltransferase | ATP + Cob(I)yrinate a,c diamide + H+ -> Adenosyl cobyrinate diamide + triphosphate(5-) | cytosol | 2.5.1.17 | 1157348.3.1569_31.peg | -
RZ5PP: alpha-ribazole 5-phosphate phosphatase | N1-(5-Phospho-alpha-D-ribosyl)-5,6-dimethylbenzimidazole + H2O -> phosphate + N1-(alpha-D-ribosyl)-5,6-dimethylbenzimidazole | cytosol | 3.1.3.- | - | -
UPP3MT: uroporphyrinogen methyltransferase | 2 S-Adenosyl-L-methionine + Uroporphyrinogen III -> 2 S-Adenosyl-L-homocysteine + dihydrosirohydrochlorin + H+ | cytosol | 2.1.1.107 | - | -
SHCHD2: sirohydrochlorin dehydrogenase (NAD) | dihydrosirohydrochlorin + NAD+ -> H+ + NADH + sirohydrochlorin | cytosol | 1.3.1.76, 2.1.1.107 | - | -
SHCHF: sirohydrochlorin ferrochelatase | Fe2+ + sirohydrochlorin -> 3 H+ + Siroheme | cytosol | 2.1.1.107, 1.3.1.76, 4.99.1.4 | - | -